Cardiolipin Biosynthesis CL(i-12:0/i-13:0/18:0/24:0) (SMP0381899)

Organism: Homo sapiens
Category: Metabolite Pathway / Metabolic

Summary:
Cardiolipin (CL) is an important component of the inner mitochondrial membrane where it constitutes about 20% of the total lipid composition. It is essential for the optimal function of numerous enzymes that are involved in mitochondrial energy metabolism (Wikipedia). Cardiolipin biosynthesis occurs mainly in the mitochondria, but there also exists an alternative synthesis route for CDP-diacylglycerol that takes place in the endoplasmic reticulum. This second route may supplement this pathway. All membrane-localized enzymes are coloured dark green in the image. First, dihydroxyacetone phosphate (or glycerone phosphate) from glycolysis is used by the cytosolic enzyme glycerol-3-phosphate dehydrogenase [NAD(+)] to synthesize sn-glycerol 3-phosphate. Second, the mitochondrial outer membrane enzyme glycerol-3-phosphate acyltransferase esterifies an acyl-group to the sn-1 position of sn-glycerol 3-phosphate to form 1-acyl-sn-glycerol 3-phosphate (lysophosphatidic acid or LPA). Third, the enzyme 1-acyl-sn-glycerol-3-phosphate acyltransferase converts LPA into phosphatidic acid (PA or 1,2-diacyl-sn-glycerol 3-phosphate) by esterifying an acyl-group to the sn-2 position of the glycerol backbone. PA is then transferred to the inner mitochondrial membrane to continue cardiolipin synthesis. Fourth, magnesium-dependent phosphatidate cytidylyltransferase catalyzes the conversion of PA into CDP-diacylglycerol. Fifth, CDP-diacylglycerol--glycerol-3-phosphate 3-phosphatidyltransferase synthesizes phosphatidylglycerophosphate (PGP). Sixth, phosphatidylglycerophosphatase and protein-tyrosine phosphatase dephosphorylates PGP to form phosphatidylglycerol (PG). Last, cardiolipin synthase catalyzes the synthesis of cardiolipin by transferring a phosphatidyl group from a second CDP-diacylglycerol to PG. It requires a divalent metal cation cofactor.

Reactions among these elements:
1. Dihydroxyacetone phosphate + NADH => Glycerol 3-phosphate + NAD; catalyst: Glycerol-3-phosphate dehydrogenase [NAD(+)], cytoplasmic (GPD1)
2. Isododecanoyl-CoA + Glycerol 3-phosphate => Coenzyme A + LysoPA(i-12:0/0:0); catalyst: Glycerol-3-phosphate acyltransferase (GPAM)
3. LysoPA(i-12:0/0:0) + Isotridecanoyl-CoA => PA(i-12:0/i-13:0) + Coenzyme A; catalyst: 1-Acyl-sn-glycerol-3-phosphate acyltransferase epsilon (AGPAT5)
4. Cytidine triphosphate + PA(i-12:0/i-13:0) => Pyrophosphate + CDP-DG(i-12:0/i-13:0); catalyst: Phosphatidate cytidylyltransferase 2 (CDS2)
5. CDP-DG(i-12:0/i-13:0) + Glycerol 3-phosphate => PGP(i-12:0/i-13:0) + Cytidine monophosphate; catalyst: CDP-diacylglycerol--glycerol-3-phosphate 3-phosphatidyltransferase, mitochondrial (PGS1)

Proteins:
Glycerol-3-phosphate dehydrogenase [NAD(+)], cytoplasmic (GPD1, P21695); 1-Acyl-sn-glycerol-3-phosphate acyltransferase epsilon (AGPAT5, Q9NUQ2); Phosphatidate cytidylyltransferase 2 (CDS2, O95674); CDP-diacylglycerol--glycerol-3-phosphate 3-phosphatidyltransferase, mitochondrial (PGS1, Q32NB8); Phosphatidylglycerophosphatase and protein-tyrosine phosphatase 1 (PTPMT1, Q8WUK0); Cardiolipin synthase (CRLS1, Q9UJA2); Glycerol-3-phosphate acyltransferase

Genes in the diagram:
GPAM

Metabolites:
CDP-DG(18:0/24:0); CDP-DG(i-12:0/i-13:0); Coenzyme A; Cytidine monophosphate; Cytidine triphosphate; Dihydroxyacetone phosphate; Glycerol 3-phosphate; Hydrogen Ion; Isododecanoyl-CoA; Isotridecanoyl-CoA; LysoPA(i-12:0/0:0); NAD; NADH; PA(i-12:0/i-13:0); PG(16:0/16:0); PGP(i-12:0/i-13:0); Phosphate; Pyrophosphate; Water

References:
PMID 16678169, PMID 21173190, PMID 22409430, PMID 18238778, PMID 24549054, PMID 7772607, PMID 14702039, PMID 17974005